Pyrimidine metabolism in Brucella melitensis (strain M5-90)
Subsystem of Path2Models BMID000000140555, a genome-scale metabolic model of Brucella melitensis (strain M5-90). It holds 44 reactions and 41 genes.
The model assigns no subsystems; reactions are grouped by the KEGG pathway of their KEGG reaction, so a group may be only a fragment of its pathway. Arrows are two-way because the pipeline did not curate directions.

1. ATP:UMP phosphotransferase, EC 2.7.4.14, 2.7.4.22, 2.7.4.25, 2.7.4.4
   UDP + ADP <-> ATP + UMP(2-)  (intracellular)
   Genes: BM590_A1159 or BM590_A0027

2. UMP:diphosphate phospho-alpha-D-ribosyltransferase, EC 2.4.2.9
   uracil + 5-phosphoribosyl diphosphate <-> diphosphate(3-) + UMP(2-)  (intracellular)
   Genes: BM590_B1042

3. Orotidine-5'-phosphate:diphosphate phospho-alpha-D-ribosyl-transferase, EC 2.4.2.10
   orotate + 5-phosphoribosyl diphosphate <-> diphosphate(3-) + orotidine 5'-phosphate(3-)  (intracellular)
   Genes: BM590_A0671

4. orotidine-5'-phosphate carboxy-lyase (UMP-forming), EC 4.1.1.23
   H(+) + orotidine 5'-phosphate(3-) <-> CO(2) + UMP(2-)  (intracellular)
   Genes: BM590_A2119

5. Uridine 5'-monophosphate phosphohydrolase, EC 3.1.3.1, 3.1.3.2, 3.1.3.25, 3.1.3.31, 3.1.3.5, 3.1.4.16
   H2O + UMP(2-) <-> uridine + phosphate  (intracellular)
   Genes: BM590_A0894

6. UDP-glucose glucophosphohydrolase, EC 3.6.1.45, 3.6.1.8, 3.6.1.9
   H2O + UDP-D-glucose(2-) <-> 2 H(+) + UMP(2-) + alpha-D-glucose 1-phosphate(2-)  (intracellular)
   Genes: BM590_A1064

7. Uridine triphosphate pyrophosphohydrolase, EC 3.1.3.31, 3.1.4.1, 3.6.1.19, 3.6.1.23, 3.6.1.8, 3.6.1.9
   H(+) + diphosphate(3-) + UMP(2-) <-> UTP (3-) + H2O  (intracellular)
   Genes: BM590_A1064 or BM590_A0184

8. UTP:RNA uridylyltransferase, EC 2.7.7.48, 2.7.7.52, 2.7.7.6
   diphosphate(3-) + A 3'-phosphopolynucleotide <-> UTP (3-) + A 3'-phosphopolynucleotide  (intracellular)
   Genes: BM590_A0669 or BM590_A1209 or BM590_A1242 or BM590_A1244

9. polyribonucleotide:phosphate uridylyltransferase, EC 2.7.7.8
   UDP + A 3'-phosphopolynucleotide <-> A 3'-phosphopolynucleotide + phosphate  (intracellular)
   Genes: BM590_A2156

10. CTP:RNA cytidylyltransferase (DNA-directed), EC 2.7.7.48, 2.7.7.6
   A 3'-phosphopolynucleotide + CTP(3-) <-> diphosphate(3-) + A 3'-phosphopolynucleotide  (intracellular)
   Genes: BM590_A0669 or BM590_A1209 or BM590_A1242 or BM590_A1244

11. polyribonucleotide:phosphate cytidylyltransferase, EC 2.7.7.8
   CDP + A 3'-phosphopolynucleotide <-> A 3'-phosphopolynucleotide + phosphate  (intracellular)
   Genes: BM590_A2156

12. Deoxycytidine triphosphate:DNA deoxynucleotidyltransferase (DNA-directed), EC 2.7.7.7
   diphosphate(3-) + DNA <-> dCTP(3-) + DNA  (intracellular)
   Genes: BM590_A0002 or BM590_A0034 or BM590_A0124 or BM590_A0704 or BM590_A0833 or BM590_A0995 or BM590_A2040 or BM590_A2055 or BM590_B0595 or BM590_B0982

13. ATP:dCDP phosphotransferase, EC 2.7.4.6
   H(+) + ATP + dCDP <-> dCTP(3-) + ADP  (intracellular)
   Genes: BM590_A0708

14. dCTP aminohydrolase, EC 3.5.4.13, 3.5.4.14
   H(+) + H2O + dCTP(3-) <-> NH4(+) + dUTP(3-)  (intracellular)
   Genes: BM590_A0333

15. dUTP nucleotidohydrolase, EC 3.6.1.19, 3.6.1.23
   H2O + dUTP(3-) <-> H(+) + diphosphate(3-) + dUMP  (intracellular)
   Genes: BM590_A1665 or BM590_A0184

16. ATP:dUMP phosphotransferase, EC 2.7.4.14, 2.7.4.22, 2.7.4.25, 2.7.4.4, 2.7.4.9, 2.7.4.-
   dUDP + ADP <-> dUMP + ATP  (intracellular)
   Genes: BM590_A0994

17. 5,10-Methylenetetrahydrofolate:dUMP C-methyltransferase, EC 2.1.1.45
   (6R)-5,10-methylenetetrahydrofolate + dUMP <-> dTMP + dihydrofolate(2-)  (intracellular)
   Genes: BM590_A1400

18. ATP:dTMP phosphotransferase, EC 2.7.4.12, 2.7.4.9
   dTDP + ADP <-> dTMP + ATP  (intracellular)
   Genes: BM590_A0994

19. Thymidylate 5'-phosphohydrolase, EC 3.1.3.35, 3.1.3.5
   H2O + dTMP <-> thymidine + phosphate  (intracellular)
   Genes: BM590_A0894

20. deoxythymidine triphosphate:DNA deoxynucleotidyltransferase (DNA-directed), EC 2.7.7.7
   diphosphate(3-) + DNA <-> dTTP(3-) + DNA  (intracellular)
   Genes: BM590_A0002 or BM590_A0034 or BM590_A0124 or BM590_A0704 or BM590_A0833 or BM590_A0995 or BM590_A2040 or BM590_A2055 or BM590_B0595 or BM590_B0982

21. ATP:dTDP phosphotransferase, EC 2.7.4.6
   H(+) + dTDP + ATP <-> dTTP(3-) + ADP  (intracellular)
   Genes: BM590_A0708

22. CTP diphosphohydrolase (diphosphate-forming), EC 3.6.1.-, 3.6.1.19, 3.6.1.8
   H2O + CTP(3-) <-> H(+) + diphosphate(3-) + CMP  (intracellular)
   Genes: BM590_A1064

23. ATP:dUDP phosphotransferase, EC 2.7.4.6
   H(+) + ATP + dUDP <-> dUTP(3-) + ADP  (intracellular)
   Genes: BM590_A0708

24. CTP aminohydrolase, EC 3.5.4.13
   H(+) + H2O + CTP(3-) <-> UTP (3-) + NH4(+)  (intracellular)
   Genes: BM590_A0333

25. UTP:ammonia ligase (ADP-forming), EC 6.3.4.2
   2 H(+) + CTP(3-) + ADP + phosphate <-> UTP (3-) + NH4(+) + ATP  (intracellular)
   Genes: BM590_A1133

26. ATP:UDP phosphotransferase, EC 2.7.4.6
   H(+) + UDP + ATP <-> UTP (3-) + ADP  (intracellular)
   Genes: BM590_A0708

27. UTP:L-glutamine amido-ligase (ADP-forming), EC 6.3.4.2
   2 H(+) + CTP(3-) + ADP + L-glutamate + phosphate <-> UTP (3-) + H2O + ATP + L-glutamine zwitterion  (intracellular)
   Genes: BM590_A1133

28. hydrogen-carbonate:L-glutamine amido-ligase (ADP-forming, carbamate-phosphorylating), EC 6.3.5.5
   H2O + 2 ATP + L-glutamine zwitterion + bicarbonate <-> 2 H(+) + carbamoyl phosphate(2-) + 2 ADP + L-glutamate + phosphate  (intracellular)
   Genes: BM590_A1482 or BM590_A1487

29. carbamoyl-phosphate:L-aspartate carbamoyltransferase, EC 2.1.3.2
   H(+) + N-carbamoyl-L-aspartate(2-) + phosphate <-> carbamoyl phosphate(2-) + L-aspartate(1-)  (intracellular)
   Genes: BM590_B0571

30. (S)-dihydroorotate:fumarate oxidoreductase, EC 1.3.98.1
   orotate + succinate(2-) <-> (S)-dihydroorotate + fumarate(2-)  (intracellular)
   Genes: BM590_A0339

31. (S)-dihydroorotate amidohydrolase, EC 3.5.2.3
   H2O + (S)-dihydroorotate <-> H(+) + N-carbamoyl-L-aspartate(2-)  (intracellular)
   Genes: BM590_A0685 or BM590_B0572

32. (S)-dihydroorotate:quinone oxidoreductase, EC 1.3.5.2
   orotate + a quinol <-> a quinone + (S)-dihydroorotate  (intracellular)
   Genes: BM590_A0339

33. (S)-dihydroorotate:NAD+ oxidoreductase, EC 1.3.1.14, 1.3.3.2, 1.3.99.11
   H(+) + NADH(2-) + orotate <-> (S)-dihydroorotate + NAD(+)  (intracellular)
   Genes: BM590_A0339

34. 5,6-Dihydrouracil amidohydrolase, EC 3.5.2.2
   H2O + 5,6-dihydrouracil <-> H(+) + N-carbamoyl-beta-alaninate  (intracellular)
   Genes: BM590_A0305

35. ATP:CDP phosphotransferase, EC 2.7.4.3, 2.7.4.6
   H(+) + CDP + ATP <-> CTP(3-) + ADP  (intracellular)
   Genes: BM590_A0708

36. ATP:CMP phosphotransferase, EC 2.7.4.14, 2.7.4.25, 2.7.4.3
   CDP + ADP <-> ATP + CMP  (intracellular)
   Genes: BM590_A0027

37. Cytidine-5'-monophosphate phosphohydrolase, EC 3.1.3.1, 3.1.3.2, 3.1.3.5
   H2O + CMP <-> cytidine + phosphate  (intracellular)
   Genes: BM590_A0894

38. 5,6-Dihydrothymine amidohydrolase, EC 3.5.2.2
   H2O + 5,6-dihydrothymine <-> H(+) + 3-ureido-isobutyrate  (intracellular)
   Genes: BM590_A0305

39. 2'-Deoxyuridine 5'-diphosphate:oxidized-thioredoxin 2'-oxidoreductase, EC 1.17.4.1
   thioredoxin + UDP <-> thioredoxin disulfide + H2O + dUDP  (intracellular)
   Genes: BM590_A1042 or BM590_B0308 or BM590_B0309

40. NADPH:oxidized-thioredoxin oxidoreductase, EC 1.6.4.5, 1.8.1.9
   H(+) + thioredoxin disulfide + NADPH <-> thioredoxin + NADP(+)  (intracellular)
   Genes: BM590_A1026 or BM590_A1496

41. 2'-Deoxycytidine diphosphate:oxidized-thioredoxin 2'-oxidoreductase, EC 1.17.4.1
   thioredoxin + CDP <-> thioredoxin disulfide + H2O + dCDP  (intracellular)
   Genes: BM590_A1042 or BM590_B0308 or BM590_B0309

42. ATP:dCMP phosphotransferase, EC 2.7.4.14, 2.7.4.25, 2.7.4.-
   dCDP + ADP <-> dCMP(2-) + ATP  (intracellular)
   Genes: BM590_A0027

43. 2'-Deoxycytidine 5'-monophosphate phosphohydrolase, EC 3.1.3.-, 3.1.3.5
   H2O + dCMP(2-) <-> 2'-deoxycytidine + phosphate  (intracellular)
   Genes: BM590_A0894

44. dCDP nucleotidohydrolase, EC 3.6.1.12, 3.6.1.15, 3.6.1.19, 3.6.1.6, 3.6.1.9
   H2O + dCDP <-> H(+) + dCMP(2-) + phosphate  (intracellular)
   Genes: BM590_A0027